One subsystem of 267671.5 (emmamglass/PATHGENN), a genome-scale metabolic model of Leptospira interrogans serovar Copenhageni str. Fiocruz L1-130: 19 reactions and 35 genes.
The model file names no subsystems; reactions are grouped by the subsystem or pathway that their identifiers have in BiGG, VMH, KEGG or MetaCyc, so a group may be only a fragment of its pathway.
Gene identifiers with a prefix, such as lkm:EFP84_11230, appear to be sequence matches in KEGG and can belong to other species.

1. R05614, EC 2.1.1.64
   S-Adenosyl-L-methionine + 2-Octaprenyl-3-methyl-5-hydroxy-6-methoxy-1,4-benzoquinone <-> S-Adenosyl-homocysteine + Ubiquinone-8 + 3 H+  (cytosol)
   Genes: lkm:EFP84_11230 or trd:THERU_06435 or lbj:LBJ_0070 or chel:AL346_11035 or hcp:HCN_1199 or lie:LIF_A0072 or mkc:kam1_547 or palg:HFP57_00660 or wfu:AXE80_12400 or run:DR864_11465 or paf:PAM18_3946

2. S-Adenosyl-L-Methionine:3-(All-Trans-Octaprenyl)Benzene-1,2-Diol 2-O-Methyltransferase, EC 2.1.1.222
   2-Octaprenyl-6-hydroxyphenol + S-Adenosyl-L-methionine <-> 2-Octaprenyl-6-methoxyphenol + S-Adenosyl-homocysteine + H+  (cytosol)
   Genes: lkm:EFP84_11230 or trd:THERU_06435 or lbj:LBJ_0070 or chel:AL346_11035 or hcp:HCN_1199 or lie:LIF_A0072 or mkc:kam1_547 or palg:HFP57_00660 or wfu:AXE80_12400 or run:DR864_11465 or paf:PAM18_3946

3. S-Adenosyl-L-Methionine:3-Polyprenylcatechol 1-O-Methyltransferase;, EC 2.1.1.-, 2.1.1.222
   3-Polyprenylcatechol + S-Adenosyl-L-methionine <-> 2-Polyprenyl-6-methoxyphenol + S-Adenosyl-homocysteine + H+  (cytosol)
   Genes: lkm:EFP84_11230 or trd:THERU_06435 or lbj:LBJ_0070 or chel:AL346_11035 or hcp:HCN_1199 or lie:LIF_A0072 or mkc:kam1_547 or palg:HFP57_00660 or wfu:AXE80_12400 or run:DR864_11465 or paf:PAM18_3946

4. R08781, EC 2.1.1.114, 2.1.1.64
   2-Polyprenyl-3-methyl-5-hydroxy-6-methoxy-1,4-benzoquinone + S-Adenosyl-L-methionine <-> S-Adenosyl-homocysteine + Q  (cytosol)
   Genes: lkm:EFP84_11230 or trd:THERU_06435 or lbj:LBJ_0070 or chel:AL346_11035 or hcp:HCN_1199 or lie:LIF_A0072 or mkc:kam1_547 or palg:HFP57_00660 or wfu:AXE80_12400 or run:DR864_11465 or paf:PAM18_3946

5. R08774, EC 2.1.1.201
   2-Polyprenyl-6-methoxy-1,4-benzoquinone + S-Adenosyl-L-methionine <-> 2-Polyprenyl-3-methyl-6-methoxy-1,4-benzoquinone + S-Adenosyl-homocysteine + H+  (cytosol)
   Genes: anm:GFC28_1688 or lis:LIL_10662 or npp:PP1Y_AT27497 or tnp:Tnap_0551 or lil:LB_215 or tsu:Tresu_1685

6. S-Adenosyl-L-Methione:Demethylmenaquinone Methyltransferase, EC 2.1.1.163
   2dmmq7 + S-Adenosyl-L-methionine <-> mql7 + S-Adenosyl-homocysteine + H+  (cytosol)
   Genes: anm:GFC28_1688 or lis:LIL_10662 or npp:PP1Y_AT27497 or tnp:Tnap_0551 or lil:LB_215 or tsu:Tresu_1685

7. S-adenosyl-L-methione:demethylmenaquinol methyltransferase, EC 2.1.1.163
   Demethylmenaquinol + S-Adenosyl-L-methionine <-> Menaquinol + S-Adenosyl-homocysteine + H+  (cytosol)
   Genes: anm:GFC28_1688 or lis:LIL_10662 or npp:PP1Y_AT27497 or tnp:Tnap_0551 or lil:LB_215 or tsu:Tresu_1685

8. peptidyl-glutamate 4-carboxylase (menaquinone-epoxidizing), EC 4.1.1.90
   2,3-Epoxymenaquinone + Gla protein + H2O + H+ <-> Gla protein precursor + O2 + CO2 + Menaquinol  (cytosol)
   Genes: gai:IMCC3135_16340

9. Nadh:Menaquinone Oxidoreductase, EC 1.6.5.2
   NADH + H+ + mql7 <-> NAD + Menaquinol  (cytosol)
   Genes: pact:CA264_10595 or dat:HRM2_16600

10. Peptidyl-Glutamate 4-Carboxylase (2-Methyl-3-Phytyl-1,4-Naphthoquinone-Epoxidizing), EC 4.1.1.90
   Vitamin K1 oxide + H2O + H+ + Gla protein <-> Phytonadiol + O2 + CO2 + Gla protein precursor  (cytosol)
   Genes: gai:IMCC3135_16340

11. Tyrosine Transaminase, EC 2.6.1.1, 2.6.1.5, 2.6.1.57
   L-Tyrosine + 2-Oxoglutarate <-> p-hydroxyphenylpyruvate + L-Glutamate  (cytosol)
   Genes: lic:LIC_11790 or pmut:DPM13_18890 or kst:KSMBR1_2855 or lil:LA_1182 or pab:PAB1523

12. rxn03397_c, EC 2.1.1.201
   2-Octaprenyl-6-methoxy-1,4-benzoquinone + S-Adenosyl-L-methionine -> 2-Octaprenyl-3-methyl-6-methoxy-1,4-benzoquinone + S-Adenosyl-homocysteine + H+  (cytosol)
   Genes: anm:GFC28_1688 or lis:LIL_10662 or npp:PP1Y_AT27497 or tnp:Tnap_0551 or lil:LB_215 or tsu:Tresu_1685

13. rxn04674, EC 2.1.1.163
   Demethylphylloquinone + S-Adenosyl-L-methionine -> Vitamin K1 + S-Adenosyl-homocysteine + H+  (cytosol)
   Genes: anm:GFC28_1688 or lis:LIL_10662 or npp:PP1Y_AT27497 or tnp:Tnap_0551 or lil:LB_215 or tsu:Tresu_1685

14. R08588, EC 1.21.-.-
   Dehypoxanthine futalosine -> Cyclic de-hypoxanthine futalosine + 2 H+  (cytosol)
   Genes: ade:Adeh_0371 or lil:LA_2706

15. 5-Enolpyruvoyl-6-Hydroxy-2-Succinylcyclohex-3-Ene-1-Carboxylate Pyruvate-Lyase [(1R,6R)-6-Hydroxy-2-Succinylcyclohexa-2,4-Diene-1-Carboxylate-Forming], EC 4.2.99.20
   2-Succinyl-5-enolpyruvyl-6-hydroxy-3-cyclohexene-1-carboxylate -> SHCHC + Pyruvate  (cytosol)
   Genes: cml:BN424_3100 or bcoh:BC6307_17615 or meku:HUW50_02925

16. 4-Hydroxybenzoyl-CoA hydrolase, EC 3.1.2.23
   4-Hydroxybenzoyl-CoA + H2O -> CoA + H+ + 4-Hydroxybenzoate  (cytosol)
   Genes: lil:LA_3529

17. All-Trans-Octaprenyl-Diphosphate:4-Hydroxybenzoate 3-Octaprenyltransferase, EC 2.5.1.-, 2.5.1.39
   Farnesylfarnesylgeraniol + 4-Hydroxybenzoate -> 3-Octaprenyl-4-hydroxybenzoate + PPi + H+  (cytosol)
   Genes: rau:MC5_02555 or lic:LIC_11610

18. Polyisopentenylpyrolinate:4-hydroxybenzoate nonaprenyltransferase, EC 2.5.1.-, 2.5.1.39
   Polyprenyl diphosphate + 4-Hydroxybenzoate <-> PPi + H+ + 4-Hydroxy-3-polyprenylbenzoate  (cytosol)
   Genes: rau:MC5_02555 or lic:LIC_11610

19. 4-hydroxy-3-polyprenylbenzoate carboxy-lyase, EC 4.1.1.-
   2-Polyprenylphenol + CO2 <-> 4-Hydroxy-3-polyprenylbenzoate + H+  (cytosol)
   Genes: din:Selin_2041 or lil:LA_2335

Subsystem: Ubiquinone and other terpenoid-quinone biosynthesis